Streptomycin biosynthesis in Alistipes onderdonkii subsp. vulgaris
Subsystem of 2585117.3 (emmamglass/ProbioticsAndWomensHealth), a genome-scale metabolic model of Alistipes onderdonkii subsp. vulgaris. It holds 7 reactions and 16 genes.
The model file names no subsystems; reactions are grouped by the subsystem or pathway that their identifiers have in BiGG, VMH, KEGG or MetaCyc, so a group may be only a fragment of its pathway.
Gene identifiers with a prefix, such as myl:C3E77_01360, appear to be sequence matches in KEGG and can belong to other species.

1. Hexokinase (rxn34232_c), EC 2.7.1.1, 2.7.1.2
   D-Glucose + ATP <=> D-glucose-6-phosphate + ADP + H+  (cytosol)
   Genes: myl:C3E77_01360 or aok:A3BBH6_01370 or aok:A3BBH6_02090 or aok:A3BBH6_23520 or ctx:Clo1313_1831 or pasa:BAOM_3773 or aok:A3BBH6_14920

2. Myo-Inositol-1(Or 4)-Monophosphatase (rxn28001_c), EC 3.1.3.25
   Inositol 3-phosphate + H2O => Phosphate + L-Inositol  (cytosol)
   Genes: aok:A3BBH6_27560

3. myo-Inositol:NAD+ 2-oxidoreductase (rxn00879_c), EC 1.1.1.18
   L-Inositol + NAD <=> 2-Inosose + NADH + H+  (cytosol)
   Genes: ald:GFH31_06015 or plh:VT85_08435 or apak:AP3564_07160

4. Dttp:Alpha-D-Glucose-1-Phosphate Thymidylyltransferase (rxn33715_c), EC 2.7.7.24
   Glucose-1-phosphate + TTP <=> PPi + dTDPglucose  (cytosol)
   Genes: aok:A3BBH6_13930 or xyl:ET495_09035

5. Dtdp-Glucose 4,6-Dehydratase (rxn33182_c), EC 4.2.1.46
   dTDPglucose => H2O + dTDP-4-oxo-6-deoxy-D-glucose  (cytosol)
   Genes: aok:A3BBH6_13970

6. dTDP-4-dehydro-6-deoxy-D-glucose 3,5-epimerase (rxn02000_c), EC 5.1.3.13
   dTDP-4-oxo-6-deoxy-D-glucose <=> dTDP-4-oxo-L-rhamnose  (cytosol)
   Genes: aok:A3BBH6_13940

7. Dtdp-4-Dehydrorhamnose Reductase (rxn32259_c), EC 1.1.1.133
   NADPH + H+ + dTDP-4-oxo-L-rhamnose <=> dTDP-rhamnose + NADP  (cytosol)
   Genes: aok:A3BBH6_13950

Genes: myl:C3E77_01360, aok:A3BBH6_01370, aok:A3BBH6_02090, aok:A3BBH6_23520, ctx:Clo1313_1831, pasa:BAOM_3773, aok:A3BBH6_14920, aok:A3BBH6_13940, ald:GFH31_06015, plh:VT85_08435, apak:AP3564_07160, aok:A3BBH6_13970, aok:A3BBH6_13950, aok:A3BBH6_27560, aok:A3BBH6_13930, xyl:ET495_09035